One subsystem of Mus musculus (SchroederLabWSU/ecMMU1868-TPS), a genome-scale metabolic model of Mus musculus: 1421 reactions and 65 genes (part 5 of 12).

- threo-isomer of fluvastain [cytoplasm] → threo-isomer of fluvastain [extracellular]. Exit of threo-isomer of fluvastain into hepatic vein for excretion in urine, no gene assigned.
- threo-isomer of fluvastain [extracellular] → threo-isomer of fluvastain [cytoplasm]. Exit of threo-isomer of fluvastain into hepatic vein for excretion in urine (reversible), no gene assigned.
- Bicarbonate [extracellular] + 1155.67 prot_Q99K89 [cytoplasm] + pitavastatin [cytoplasm] → Bicarbonate [cytoplasm] + pitavastatin [extracellular]. Uptake of pitavastatin by enterocytes (reversible), encoded by Slco1a5.
- Bicarbonate [cytoplasm] + 1155.67 prot_Q99K89 [cytoplasm] + pitavastatin [extracellular] → Bicarbonate [extracellular] + pitavastatin [cytoplasm]. Uptake of pitavastatin by enterocytes, encoded by Slco1a5.
- Bicarbonate [extracellular] + 0.0292857 prot_Q8BZU3 [cytoplasm] + pitavastatin [cytoplasm] → Bicarbonate [cytoplasm] + pitavastatin [extracellular]. Uptake of pitavastatin by enterocytes (reversible), encoded by Slco2b1.
- Bicarbonate [cytoplasm] + 0.0292857 prot_Q8BZU3 [cytoplasm] + pitavastatin [extracellular] → Bicarbonate [extracellular] + pitavastatin [cytoplasm]. Uptake of pitavastatin by enterocytes, encoded by Slco2b1.
- Bicarbonate [extracellular] + 0.0292857 prot_Q8BZU3 [cytoplasm] + pravastatin [cytoplasm] → Bicarbonate [cytoplasm] + pravastatin [extracellular]. Uptake of pravastatin by enterocytes (reversible), encoded by Slco2b1.
- Bicarbonate [cytoplasm] + 0.0292857 prot_Q8BZU3 [cytoplasm] + pravastatin [extracellular] → Bicarbonate [extracellular] + pravastatin [cytoplasm]. Uptake of pravastatin by enterocytes, encoded by Slco2b1.
- Bicarbonate [extracellular] + 159.862 prot_Q99K89 [cytoplasm] + rosuvastatin [cytoplasm] → Bicarbonate [cytoplasm] + rosuvastatin [extracellular]. Uptake of rosuvastatin by enterocytes (reversible), encoded by Slco1a5.
- Bicarbonate [cytoplasm] + 159.862 prot_Q99K89 [cytoplasm] + rosuvastatin [extracellular] → Bicarbonate [extracellular] + rosuvastatin [cytoplasm]. Uptake of rosuvastatin by enterocytes, encoded by Slco1a5.
- Bicarbonate [extracellular] + 0.0292857 prot_Q8BZU3 [cytoplasm] + rosuvastatin [cytoplasm] → Bicarbonate [cytoplasm] + rosuvastatin [extracellular]. Uptake of rosuvastatin by enterocytes (reversible), encoded by Slco2b1.
- Bicarbonate [cytoplasm] + 0.0292857 prot_Q8BZU3 [cytoplasm] + rosuvastatin [extracellular] → Bicarbonate [extracellular] + rosuvastatin [cytoplasm]. Uptake of rosuvastatin by enterocytes, encoded by Slco2b1.
- Bicarbonate [extracellular] + 0.0292857 prot_Q8BZU3 [cytoplasm] + simvastatin lactone form [cytoplasm] → Bicarbonate [cytoplasm] + simvastatin lactone form [extracellular]. Uptake of simvastatin by hepatocytes (reversible), encoded by Slco2b1.
- Bicarbonate [cytoplasm] + 0.0292857 prot_Q8BZU3 [cytoplasm] + simvastatin lactone form [extracellular] → Bicarbonate [extracellular] + simvastatin lactone form [cytoplasm]. Uptake of simvastatin by hepatocytes, encoded by Slco2b1.
- Bicarbonate [extracellular] + Torasemide [cytoplasm] → Bicarbonate [cytoplasm] + Torasemide [extracellular]. Uptake of torasemide into enterocytes via antiport (reversible), no gene assigned.
- Bicarbonate [cytoplasm] + Torasemide [extracellular] → Bicarbonate [extracellular] + Torasemide [cytoplasm]. Uptake of torasemide into enterocytes via antiport, no gene assigned.
- Chloride [extracellular] + Torasemide [cytoplasm] → Chloride [cytoplasm] + Torasemide [extracellular]. Efflux of Torasemide into hepatic vein, no gene assigned.
- Chloride [cytoplasm] + Losartan-E3174/ losartan-M6 [extracellular] → Chloride [extracellular] + Losartan-E3174/ losartan-M6 [cytoplasm]. Uptake of Losartan-E3174 into hepatocytes, no gene assigned.
- Chloride [extracellular] + Losartan-E3174/ losartan-M6 [cytoplasm] → Chloride [cytoplasm] + Losartan-E3174/ losartan-M6 [extracellular]. Uptake of Losartan-E3174 into hepatocytes (reversible), no gene assigned.
- Chloride [cytoplasm] + Losartan-N2-glucuronide / Losartan-M7 [extracellular] → Chloride [extracellular] + Losartan-N2-glucuronide / Losartan-M7 [cytoplasm]. Uptake of Losartan-N2-glucuronide / Losartan-M7 into hepatocytes, no gene assigned.
- Chloride [extracellular] + Losartan-N2-glucuronide / Losartan-M7 [cytoplasm] → Chloride [cytoplasm] + Losartan-N2-glucuronide / Losartan-M7 [extracellular]. Uptake of Losartan-N2-glucuronide / Losartan-M7 into hepatocytes (reversible), no gene assigned.
- Chloride [cytoplasm] + Losartan [extracellular] → Chloride [extracellular] + Losartan [cytoplasm]. Uptake of losartan via antiport into enterocytes, no gene assigned.
- Chloride [extracellular] + Losartan [cytoplasm] → Chloride [cytoplasm] + Losartan [extracellular]. Uptake of losartan via antiport into enterocytes (reversible), no gene assigned.
- Chloride [cytoplasm] + Torasemide-M1 [extracellular] → Chloride [extracellular] + Torasemide-M1 [cytoplasm]. Efflux of Torasemide-M1 into hepatic vein (reversible), no gene assigned.
- Chloride [extracellular] + Torasemide-M1 [cytoplasm] → Chloride [cytoplasm] + Torasemide-M1 [extracellular]. Efflux of Torasemide-M1 into hepatic vein, no gene assigned.
- Chloride [cytoplasm] + Torasemide-M3 [extracellular] → Chloride [extracellular] + Torasemide-M3 [cytoplasm]. Efflux of Torasemide-M3 into hepatic vein (reversible), no gene assigned.
- Chloride [extracellular] + Torasemide-M3 [cytoplasm] → Chloride [cytoplasm] + Torasemide-M3 [extracellular]. Efflux of Torasemide-M3 into hepatic vein, no gene assigned.
- Chloride [cytoplasm] + Torasemide-M5 [extracellular] → Chloride [extracellular] + Torasemide-M5 [cytoplasm]. Efflux of Torasemide-M5 into hepatic vein (reversible), no gene assigned.
- Chloride [extracellular] + Torasemide-M5 [cytoplasm] → Chloride [cytoplasm] + Torasemide-M5 [extracellular]. Efflux of Torasemide-M5 into hepatic vein, no gene assigned.
- Chloride [cytoplasm] + Torasemide [extracellular] → Chloride [extracellular] + Torasemide [cytoplasm]. Efflux of Torasemide into hepatic vein (reversible), no gene assigned.
- 2-Oxoglutarate [extracellular] + Sodium [cytoplasm] + 47.2514 prot_Q8VC69 [cytoplasm] + Torasemide [cytoplasm] → 2-Oxoglutarate [cytoplasm] + Sodium [extracellular] + Torasemide [extracellular]. Uptake of torasemide into hepatocytes via OAT1 (reversible), encoded by Slc22a6.
- 2-Oxoglutarate [cytoplasm] + Sodium [extracellular] + 47.2514 prot_Q8VC69 [cytoplasm] + Torasemide [extracellular] → 2-Oxoglutarate [extracellular] + Sodium [cytoplasm] + Torasemide [cytoplasm]. Uptake of torasemide into hepatocytes via OAT1, encoded by Slc22a6.
- Torasemide [cytoplasm] → Torasemide [endoplasmic_reticulum]. TMDitr, no gene assigned.
- Proton [endoplasmic_reticulum] + Nicotinamide Adenine Dinucleotide Phosphate - Reduced [endoplasmic_reticulum] + Oxygen [endoplasmic_reticulum] + 288.067 prot_D6RJ25 [cytoplasm] + Torasemide [endoplasmic_reticulum] → Water [endoplasmic_reticulum] + Nicotinamide Adenine Dinucleotide Phosphate [endoplasmic_reticulum] + Torasemide-M1 [endoplasmic_reticulum]. Tolyl methylhydroxylation of torasemide in hepatocytes, encoded by Cyp2c66.
- Torasemide-M1 [endoplasmic_reticulum] → Torasemide-M1 [cytoplasm]. TMDM1itr, no gene assigned.
- Torasemide-M1 [cytoplasm] → Torasemide-M1 [endoplasmic_reticulum]. TMDM1itr (reversible), no gene assigned.
- Oxygen [endoplasmic_reticulum] + 0.0167098 prot_D6RJ25 [cytoplasm] + Torasemide-M1 [endoplasmic_reticulum] → Water [endoplasmic_reticulum] + Proton [endoplasmic_reticulum] + Torasemide-M5 [endoplasmic_reticulum]. Oxidation of torasemide-M1 to M5 in hepatocytes, encoded by Cyp2c66.
- Torasemide-M5 [endoplasmic_reticulum] → Torasemide-M5 [cytoplasm]. TMDM5itr (reversible), no gene assigned.
- Torasemide-M5 [cytoplasm] → Torasemide-M5 [endoplasmic_reticulum]. TMDM5itr, no gene assigned.
- Oxygen [endoplasmic_reticulum] + 0.127567 prot_Q148B1 [cytoplasm] + Torasemide-M1 [endoplasmic_reticulum] → Water [endoplasmic_reticulum] + Proton [endoplasmic_reticulum] + Torasemide-M5 [endoplasmic_reticulum]. Oxidation of torasemide-M1 to M5 in hepatocytes, encoded by Cyp2c65.
- Proton [endoplasmic_reticulum] + Nicotinamide Adenine Dinucleotide Phosphate - Reduced [endoplasmic_reticulum] + Oxygen [endoplasmic_reticulum] + 0.127567 prot_Q148B1 [cytoplasm] + Torasemide [endoplasmic_reticulum] → Water [endoplasmic_reticulum] + Nicotinamide Adenine Dinucleotide Phosphate [endoplasmic_reticulum] + Torasemide-M1 [endoplasmic_reticulum]. Tolyl methylhydroxylation of torasemide in hepatocytes, encoded by Cyp2c65.
- Proton [endoplasmic_reticulum] + Nicotinamide Adenine Dinucleotide Phosphate - Reduced [endoplasmic_reticulum] + Oxygen [endoplasmic_reticulum] + 0.912804 prot_standard [cytoplasm] + Torasemide [endoplasmic_reticulum] → Water [endoplasmic_reticulum] + Nicotinamide Adenine Dinucleotide Phosphate [endoplasmic_reticulum] + Torasemide-M3 [endoplasmic_reticulum]. Hydroxylation of torasemide to torasemide-M3 in hepatocytes, no gene assigned.
- Torasemide-M3 [endoplasmic_reticulum] → Torasemide-M3 [cytoplasm]. TMDM3itr (reversible), no gene assigned.
- Torasemide-M3 [cytoplasm] → Torasemide-M3 [endoplasmic_reticulum]. TMDM3itr, no gene assigned.
- Torasemide [endoplasmic_reticulum] → Torasemide [cytoplasm]. TMDitr (reversible), no gene assigned.
- Torasemide [cytoplasm] → Torasemide [extracellular]. Uptake of torasemide into enterocytes via diffusion (reversible), no gene assigned.
- Torasemide [extracellular] → Torasemide [cytoplasm]. Uptake of torasemide into enterocytes via diffusion, no gene assigned.
- Losartan [extracellular] → Losartan [cytoplasm]. Uptake of losartan via diffusion into enterocytes, no gene assigned.
- Losartan [cytoplasm] → Losartan [endoplasmic_reticulum]. LSTNitr, no gene assigned.
- Losartan [endoplasmic_reticulum] + Oxygen [endoplasmic_reticulum] + 269.115 prot_D6RJ25 [cytoplasm] → Water [endoplasmic_reticulum] + Proton [endoplasmic_reticulum] + Losartan-E3174/ losartan-M6 [endoplasmic_reticulum]. Oxidation of losartan to active metabolite EXP3174 (M6) in hepatocytes, encoded by Cyp2c66.
- Losartan-E3174/ losartan-M6 [endoplasmic_reticulum] → Losartan-E3174/ losartan-M6 [cytoplasm]. LST4EXPitr, no gene assigned.
- Losartan-E3174/ losartan-M6 [cytoplasm] → Losartan-E3174/ losartan-M6 [extracellular]. Uptake of Losartan-E3174 into hepatocytes via diffusion (reversible), no gene assigned.
- Losartan-E3174/ losartan-M6 [extracellular] → Losartan-E3174/ losartan-M6 [cytoplasm]. Uptake of Losartan-E3174 into hepatocytes via diffusion, no gene assigned.
- Losartan-E3174/ losartan-M6 [cytoplasm] → Losartan-E3174/ losartan-M6 [endoplasmic_reticulum]. LST4EXPitr (reversible), no gene assigned.
- Losartan-E3174/ losartan-M6 [endoplasmic_reticulum] + 0.912804 prot_standard [cytoplasm] + Uridine-5'-Diphosphate-Glucuronate [endoplasmic_reticulum] → Losartan-M4 (glucuronide derivative) [endoplasmic_reticulum] + Uridine Diphosphate [endoplasmic_reticulum]. Glucuronidation of losartan-M6 to losartan-M4 in hepatocytes, no gene assigned.
- Losartan-M4 (glucuronide derivative) [endoplasmic_reticulum] → Losartan-M4 (glucuronide derivative) [cytoplasm]. LSTNM4itr (reversible), no gene assigned.
- Losartan-M4 (glucuronide derivative) [cytoplasm] → Losartan-M4 (glucuronide derivative) [endoplasmic_reticulum]. LSTNM4itr, no gene assigned.
- Losartan-M4 (glucuronide derivative) [cytoplasm] → Losartan-M4 (glucuronide derivative) [extracellular]. Efflux of Losartan-M4 (glucuronide derivative) into hepatic vein, no gene assigned.
- Losartan-M4 (glucuronide derivative) [extracellular] → Losartan-M4 (glucuronide derivative) [cytoplasm]. Efflux of Losartan-M4 (glucuronide derivative) into hepatic vein (reversible), no gene assigned.
- Losartan [endoplasmic_reticulum] + Oxygen [endoplasmic_reticulum] + 1.08636 prot_Q9JMA7 [cytoplasm] → Water [endoplasmic_reticulum] + Proton [endoplasmic_reticulum] + Losartan-E3174/ losartan-M6 [endoplasmic_reticulum]. Oxidation of losartan to active metabolite EXP3174 (M6) in hepatocytes, encoded by Cyp3a41b.
- Losartan [endoplasmic_reticulum] + Oxygen [endoplasmic_reticulum] + 0.127567 prot_Q148B1 [cytoplasm] → Water [endoplasmic_reticulum] + Proton [endoplasmic_reticulum] + Losartan-E3174/ losartan-M6 [endoplasmic_reticulum]. Oxidation of losartan to active metabolite EXP3174 (M6) in hepatocytes, encoded by Cyp2c65.
- Losartan [endoplasmic_reticulum] + Oxygen [endoplasmic_reticulum] + 0.621526 prot_D3Z707 [cytoplasm] → Water [endoplasmic_reticulum] + Proton [endoplasmic_reticulum] + Losartan-E3174/ losartan-M6 [endoplasmic_reticulum]. Oxidation of losartan to active metabolite EXP3174 (M6) in hepatocytes, encoded by Cyp3a25.
- Losartan [endoplasmic_reticulum] + Oxygen [endoplasmic_reticulum] + 2.23172 prot_Q3UW87 [cytoplasm] → Water [endoplasmic_reticulum] + Proton [endoplasmic_reticulum] + Losartan-E3174/ losartan-M6 [endoplasmic_reticulum]. Oxidation of losartan to active metabolite EXP3174 (M6) in hepatocytes, encoded by Cyp3a13.
- Losartan [endoplasmic_reticulum] + Oxygen [endoplasmic_reticulum] + 1.36025 prot_Q2KHL4 [cytoplasm] → Water [endoplasmic_reticulum] + Proton [endoplasmic_reticulum] + Losartan-E3174/ losartan-M6 [endoplasmic_reticulum]. Oxidation of losartan to active metabolite EXP3174 (M6) in hepatocytes, encoded by Cyp3a16.
- Losartan [endoplasmic_reticulum] + Oxygen [endoplasmic_reticulum] + 5.52745 prot_Q9EQW4 [cytoplasm] → Water [endoplasmic_reticulum] + Proton [endoplasmic_reticulum] + Losartan-E3174/ losartan-M6 [endoplasmic_reticulum]. Oxidation of losartan to active metabolite EXP3174 (M6) in hepatocytes, encoded by Cyp3a44.
- Losartan [endoplasmic_reticulum] + Oxygen [endoplasmic_reticulum] + 1.61021 prot_Q3UEN8 [cytoplasm] → Water [endoplasmic_reticulum] + Proton [endoplasmic_reticulum] + Losartan-E3174/ losartan-M6 [endoplasmic_reticulum]. Oxidation of losartan to active metabolite EXP3174 (M6) in hepatocytes, encoded by Cyp3a11.
- Losartan [endoplasmic_reticulum] + Oxygen [endoplasmic_reticulum] + 2.9974 prot_A0A0G2JE14 [cytoplasm] → Water [endoplasmic_reticulum] + Proton [endoplasmic_reticulum] + Losartan-E3174/ losartan-M6 [endoplasmic_reticulum]. Oxidation of losartan to active metabolite EXP3174 (M6) in hepatocytes, encoded by Cyp3a59.
- Losartan [endoplasmic_reticulum] + Oxygen [endoplasmic_reticulum] + 7.15903 prot_D3YYZ0 [cytoplasm] → Water [endoplasmic_reticulum] + Proton [endoplasmic_reticulum] + Losartan-E3174/ losartan-M6 [endoplasmic_reticulum]. Oxidation of losartan to active metabolite EXP3174 (M6) in hepatocytes, encoded by Cyp3a57.
- Losartan [endoplasmic_reticulum] + 0.0117232 prot_Q6XL46 [cytoplasm] + Uridine-5'-Diphosphate-Glucuronate [endoplasmic_reticulum] → Losartan-N1-glucuronide [endoplasmic_reticulum] + Uridine Diphosphate [endoplasmic_reticulum]. Formation of losartan-N1-glucuronide in hepatocytes, encoded by Ugt1a9.
- Losartan-N1-glucuronide [endoplasmic_reticulum] → Losartan-N1-glucuronide [cytoplasm]. LSTN1GLUCitr (reversible), no gene assigned.
- Losartan-N1-glucuronide [cytoplasm] → Losartan-N1-glucuronide [endoplasmic_reticulum]. LSTN1GLUCitr, no gene assigned.
- Losartan-N1-glucuronide [cytoplasm] → Losartan-N1-glucuronide [extracellular]. Efflux of Losartan-N1-glucuronide into hepatic vein, no gene assigned.
- Losartan-N1-glucuronide [extracellular] → Losartan-N1-glucuronide [cytoplasm]. Efflux of Losartan-N1-glucuronide into hepatic vein (reversible), no gene assigned.
- Losartan [endoplasmic_reticulum] + 0.00440014 prot_D3Z7G0 [cytoplasm] + Uridine-5'-Diphosphate-Glucuronate [endoplasmic_reticulum] → Losartan-N1-glucuronide [endoplasmic_reticulum] + Uridine Diphosphate [endoplasmic_reticulum]. Formation of losartan-N1-glucuronide in hepatocytes, encoded by Ugt1a10.
- Proton [endoplasmic_reticulum] + Losartan [endoplasmic_reticulum] + Nicotinamide Adenine Dinucleotide Phosphate - Reduced [endoplasmic_reticulum] + Oxygen [endoplasmic_reticulum] + 269.115 prot_D6RJ25 [cytoplasm] → Water [endoplasmic_reticulum] + Losartan-M1 [endoplasmic_reticulum] + Nicotinamide Adenine Dinucleotide Phosphate [endoplasmic_reticulum]. Oxidation of losartan to Losartan-M1 in hepatocytes, encoded by Cyp2c66.
- Losartan-M1 [endoplasmic_reticulum] → Losartan-M1 [cytoplasm]. LSTNM1itr (reversible), no gene assigned.
- Losartan-M1 [cytoplasm] → Losartan-M1 [endoplasmic_reticulum]. LSTNM1itr, no gene assigned.
- Losartan-M1 [cytoplasm] → Losartan-M1 [extracellular]. Efflux of Losartan-M1 into hepatic vein, no gene assigned.
- Losartan-M1 [extracellular] → Losartan-M1 [cytoplasm]. Efflux of Losartan-M1 into hepatic vein (reversible), no gene assigned.
- Proton [endoplasmic_reticulum] + Losartan [endoplasmic_reticulum] + Nicotinamide Adenine Dinucleotide Phosphate - Reduced [endoplasmic_reticulum] + Oxygen [endoplasmic_reticulum] + 0.224103 prot_Q9JMA7 [cytoplasm] → Water [endoplasmic_reticulum] + Losartan-M1 [endoplasmic_reticulum] + Nicotinamide Adenine Dinucleotide Phosphate [endoplasmic_reticulum]. Oxidation of losartan to Losartan-M1 in hepatocytes, encoded by Cyp3a41b.
- Proton [endoplasmic_reticulum] + Losartan [endoplasmic_reticulum] + Nicotinamide Adenine Dinucleotide Phosphate - Reduced [endoplasmic_reticulum] + Oxygen [endoplasmic_reticulum] + 0.127567 prot_Q148B1 [cytoplasm] → Water [endoplasmic_reticulum] + Losartan-M1 [endoplasmic_reticulum] + Nicotinamide Adenine Dinucleotide Phosphate [endoplasmic_reticulum]. Oxidation of losartan to Losartan-M1 in hepatocytes, encoded by Cyp2c65.
- Proton [endoplasmic_reticulum] + Losartan [endoplasmic_reticulum] + Nicotinamide Adenine Dinucleotide Phosphate - Reduced [endoplasmic_reticulum] + Oxygen [endoplasmic_reticulum] + 0.13059 prot_D3Z707 [cytoplasm] → Water [endoplasmic_reticulum] + Losartan-M1 [endoplasmic_reticulum] + Nicotinamide Adenine Dinucleotide Phosphate [endoplasmic_reticulum]. Oxidation of losartan to Losartan-M1 in hepatocytes, encoded by Cyp3a25.
- Proton [endoplasmic_reticulum] + Losartan [endoplasmic_reticulum] + Nicotinamide Adenine Dinucleotide Phosphate - Reduced [endoplasmic_reticulum] + Oxygen [endoplasmic_reticulum] + 0.526455 prot_Q3UW87 [cytoplasm] → Water [endoplasmic_reticulum] + Losartan-M1 [endoplasmic_reticulum] + Nicotinamide Adenine Dinucleotide Phosphate [endoplasmic_reticulum]. Oxidation of losartan to Losartan-M1 in hepatocytes, encoded by Cyp3a13.
- Proton [endoplasmic_reticulum] + Losartan [endoplasmic_reticulum] + Nicotinamide Adenine Dinucleotide Phosphate - Reduced [endoplasmic_reticulum] + Oxygen [endoplasmic_reticulum] + 0.357375 prot_Q2KHL4 [cytoplasm] → Water [endoplasmic_reticulum] + Losartan-M1 [endoplasmic_reticulum] + Nicotinamide Adenine Dinucleotide Phosphate [endoplasmic_reticulum]. Oxidation of losartan to Losartan-M1 in hepatocytes, encoded by Cyp3a16.
- Proton [endoplasmic_reticulum] + Losartan [endoplasmic_reticulum] + Nicotinamide Adenine Dinucleotide Phosphate - Reduced [endoplasmic_reticulum] + Oxygen [endoplasmic_reticulum] + 3.34191 prot_Q9EQW4 [cytoplasm] → Water [endoplasmic_reticulum] + Losartan-M1 [endoplasmic_reticulum] + Nicotinamide Adenine Dinucleotide Phosphate [endoplasmic_reticulum]. Oxidation of losartan to Losartan-M1 in hepatocytes, encoded by Cyp3a44.
- Proton [endoplasmic_reticulum] + Losartan [endoplasmic_reticulum] + Nicotinamide Adenine Dinucleotide Phosphate - Reduced [endoplasmic_reticulum] + Oxygen [endoplasmic_reticulum] + 0.304686 prot_Q3UEN8 [cytoplasm] → Water [endoplasmic_reticulum] + Losartan-M1 [endoplasmic_reticulum] + Nicotinamide Adenine Dinucleotide Phosphate [endoplasmic_reticulum]. Oxidation of losartan to Losartan-M1 in hepatocytes, encoded by Cyp3a11.
- Proton [endoplasmic_reticulum] + Losartan [endoplasmic_reticulum] + Nicotinamide Adenine Dinucleotide Phosphate - Reduced [endoplasmic_reticulum] + Oxygen [endoplasmic_reticulum] + 0.228801 prot_A0A0G2JE14 [cytoplasm] → Water [endoplasmic_reticulum] + Losartan-M1 [endoplasmic_reticulum] + Nicotinamide Adenine Dinucleotide Phosphate [endoplasmic_reticulum]. Oxidation of losartan to Losartan-M1 in hepatocytes, encoded by Cyp3a59.
- Proton [endoplasmic_reticulum] + Losartan [endoplasmic_reticulum] + Nicotinamide Adenine Dinucleotide Phosphate - Reduced [endoplasmic_reticulum] + Oxygen [endoplasmic_reticulum] + 1.23229 prot_D3YYZ0 [cytoplasm] → Water [endoplasmic_reticulum] + Losartan-M1 [endoplasmic_reticulum] + Nicotinamide Adenine Dinucleotide Phosphate [endoplasmic_reticulum]. Oxidation of losartan to Losartan-M1 in hepatocytes, encoded by Cyp3a57.
- Proton [endoplasmic_reticulum] + Losartan [endoplasmic_reticulum] + Nicotinamide Adenine Dinucleotide Phosphate - Reduced [endoplasmic_reticulum] + Oxygen [endoplasmic_reticulum] + 269.115 prot_D6RJ25 [cytoplasm] → Water [endoplasmic_reticulum] + Losartan-M2 [endoplasmic_reticulum] + Nicotinamide Adenine Dinucleotide Phosphate [endoplasmic_reticulum]. Oxidation of losartan to Losartan-M2 in hepatocytes, encoded by Cyp2c66.
- Losartan-M2 [endoplasmic_reticulum] → Losartan-M2 [cytoplasm]. LSTNM2itr (reversible), no gene assigned.
- Losartan-M2 [cytoplasm] → Losartan-M2 [endoplasmic_reticulum]. LSTNM2itr, no gene assigned.
- Losartan-M2 [cytoplasm] → Losartan-M2 [extracellular]. Efflux of Losartan-M2 into hepatic vein, no gene assigned.
- Losartan-M2 [extracellular] → Losartan-M2 [cytoplasm]. Efflux of Losartan-M2 into hepatic vein (reversible), no gene assigned.
- Proton [endoplasmic_reticulum] + Losartan [endoplasmic_reticulum] + Nicotinamide Adenine Dinucleotide Phosphate - Reduced [endoplasmic_reticulum] + Oxygen [endoplasmic_reticulum] + 0.224103 prot_Q9JMA7 [cytoplasm] → Water [endoplasmic_reticulum] + Losartan-M2 [endoplasmic_reticulum] + Nicotinamide Adenine Dinucleotide Phosphate [endoplasmic_reticulum]. Oxidation of losartan to Losartan-M2 in hepatocytes, encoded by Cyp3a41b.
- Proton [endoplasmic_reticulum] + Losartan [endoplasmic_reticulum] + Nicotinamide Adenine Dinucleotide Phosphate - Reduced [endoplasmic_reticulum] + Oxygen [endoplasmic_reticulum] + 0.127567 prot_Q148B1 [cytoplasm] → Water [endoplasmic_reticulum] + Losartan-M2 [endoplasmic_reticulum] + Nicotinamide Adenine Dinucleotide Phosphate [endoplasmic_reticulum]. Oxidation of losartan to Losartan-M2 in hepatocytes, encoded by Cyp2c65.
- Proton [endoplasmic_reticulum] + Losartan [endoplasmic_reticulum] + Nicotinamide Adenine Dinucleotide Phosphate - Reduced [endoplasmic_reticulum] + Oxygen [endoplasmic_reticulum] + 0.13059 prot_D3Z707 [cytoplasm] → Water [endoplasmic_reticulum] + Losartan-M2 [endoplasmic_reticulum] + Nicotinamide Adenine Dinucleotide Phosphate [endoplasmic_reticulum]. Oxidation of losartan to Losartan-M2 in hepatocytes, encoded by Cyp3a25.
- Proton [endoplasmic_reticulum] + Losartan [endoplasmic_reticulum] + Nicotinamide Adenine Dinucleotide Phosphate - Reduced [endoplasmic_reticulum] + Oxygen [endoplasmic_reticulum] + 0.526455 prot_Q3UW87 [cytoplasm] → Water [endoplasmic_reticulum] + Losartan-M2 [endoplasmic_reticulum] + Nicotinamide Adenine Dinucleotide Phosphate [endoplasmic_reticulum]. Oxidation of losartan to Losartan-M2 in hepatocytes, encoded by Cyp3a13.
- Proton [endoplasmic_reticulum] + Losartan [endoplasmic_reticulum] + Nicotinamide Adenine Dinucleotide Phosphate - Reduced [endoplasmic_reticulum] + Oxygen [endoplasmic_reticulum] + 0.357375 prot_Q2KHL4 [cytoplasm] → Water [endoplasmic_reticulum] + Losartan-M2 [endoplasmic_reticulum] + Nicotinamide Adenine Dinucleotide Phosphate [endoplasmic_reticulum]. Oxidation of losartan to Losartan-M2 in hepatocytes, encoded by Cyp3a16.
- Proton [endoplasmic_reticulum] + Losartan [endoplasmic_reticulum] + Nicotinamide Adenine Dinucleotide Phosphate - Reduced [endoplasmic_reticulum] + Oxygen [endoplasmic_reticulum] + 3.34191 prot_Q9EQW4 [cytoplasm] → Water [endoplasmic_reticulum] + Losartan-M2 [endoplasmic_reticulum] + Nicotinamide Adenine Dinucleotide Phosphate [endoplasmic_reticulum]. Oxidation of losartan to Losartan-M2 in hepatocytes, encoded by Cyp3a44.
- Proton [endoplasmic_reticulum] + Losartan [endoplasmic_reticulum] + Nicotinamide Adenine Dinucleotide Phosphate - Reduced [endoplasmic_reticulum] + Oxygen [endoplasmic_reticulum] + 0.304686 prot_Q3UEN8 [cytoplasm] → Water [endoplasmic_reticulum] + Losartan-M2 [endoplasmic_reticulum] + Nicotinamide Adenine Dinucleotide Phosphate [endoplasmic_reticulum]. Oxidation of losartan to Losartan-M2 in hepatocytes, encoded by Cyp3a11.
- Proton [endoplasmic_reticulum] + Losartan [endoplasmic_reticulum] + Nicotinamide Adenine Dinucleotide Phosphate - Reduced [endoplasmic_reticulum] + Oxygen [endoplasmic_reticulum] + 0.228801 prot_A0A0G2JE14 [cytoplasm] → Water [endoplasmic_reticulum] + Losartan-M2 [endoplasmic_reticulum] + Nicotinamide Adenine Dinucleotide Phosphate [endoplasmic_reticulum]. Oxidation of losartan to Losartan-M2 in hepatocytes, encoded by Cyp3a59.
- Proton [endoplasmic_reticulum] + Losartan [endoplasmic_reticulum] + Nicotinamide Adenine Dinucleotide Phosphate - Reduced [endoplasmic_reticulum] + Oxygen [endoplasmic_reticulum] + 1.23229 prot_D3YYZ0 [cytoplasm] → Water [endoplasmic_reticulum] + Losartan-M2 [endoplasmic_reticulum] + Nicotinamide Adenine Dinucleotide Phosphate [endoplasmic_reticulum]. Oxidation of losartan to Losartan-M2 in hepatocytes, encoded by Cyp3a57.
- Proton [endoplasmic_reticulum] + Losartan [endoplasmic_reticulum] + Nicotinamide Adenine Dinucleotide Phosphate - Reduced [endoplasmic_reticulum] + Oxygen [endoplasmic_reticulum] + 269.115 prot_D6RJ25 [cytoplasm] → Water [endoplasmic_reticulum] + Losartan-M5 [endoplasmic_reticulum] + Nicotinamide Adenine Dinucleotide Phosphate [endoplasmic_reticulum]. Oxidation of losartan to Losartan-M5 in hepatocytes, encoded by Cyp2c66.
- Losartan-M5 [endoplasmic_reticulum] → Losartan-M5 [cytoplasm]. LSTNM5itr (reversible), no gene assigned.
- Losartan-M5 [cytoplasm] → Losartan-M5 [endoplasmic_reticulum]. LSTNM5itr, no gene assigned.
- Losartan-M5 [cytoplasm] → Losartan-M5 [extracellular]. Efflux of Losartan-M5 into hepatic vein, no gene assigned.
- Losartan-M5 [extracellular] → Losartan-M5 [cytoplasm]. Efflux of Losartan-M5 into hepatic vein (reversible), no gene assigned.
- Proton [endoplasmic_reticulum] + Losartan [endoplasmic_reticulum] + Nicotinamide Adenine Dinucleotide Phosphate - Reduced [endoplasmic_reticulum] + Oxygen [endoplasmic_reticulum] + 0.224103 prot_Q9JMA7 [cytoplasm] → Water [endoplasmic_reticulum] + Losartan-M5 [endoplasmic_reticulum] + Nicotinamide Adenine Dinucleotide Phosphate [endoplasmic_reticulum]. Oxidation of losartan to Losartan-M5 in hepatocytes, encoded by Cyp3a41b.
- Proton [endoplasmic_reticulum] + Losartan [endoplasmic_reticulum] + Nicotinamide Adenine Dinucleotide Phosphate - Reduced [endoplasmic_reticulum] + Oxygen [endoplasmic_reticulum] + 0.127567 prot_Q148B1 [cytoplasm] → Water [endoplasmic_reticulum] + Losartan-M5 [endoplasmic_reticulum] + Nicotinamide Adenine Dinucleotide Phosphate [endoplasmic_reticulum]. Oxidation of losartan to Losartan-M5 in hepatocytes, encoded by Cyp2c65.
- Proton [endoplasmic_reticulum] + Losartan [endoplasmic_reticulum] + Nicotinamide Adenine Dinucleotide Phosphate - Reduced [endoplasmic_reticulum] + Oxygen [endoplasmic_reticulum] + 0.13059 prot_D3Z707 [cytoplasm] → Water [endoplasmic_reticulum] + Losartan-M5 [endoplasmic_reticulum] + Nicotinamide Adenine Dinucleotide Phosphate [endoplasmic_reticulum]. Oxidation of losartan to Losartan-M5 in hepatocytes, encoded by Cyp3a25.
- Proton [endoplasmic_reticulum] + Losartan [endoplasmic_reticulum] + Nicotinamide Adenine Dinucleotide Phosphate - Reduced [endoplasmic_reticulum] + Oxygen [endoplasmic_reticulum] + 0.526455 prot_Q3UW87 [cytoplasm] → Water [endoplasmic_reticulum] + Losartan-M5 [endoplasmic_reticulum] + Nicotinamide Adenine Dinucleotide Phosphate [endoplasmic_reticulum]. Oxidation of losartan to Losartan-M5 in hepatocytes, encoded by Cyp3a13.
- Proton [endoplasmic_reticulum] + Losartan [endoplasmic_reticulum] + Nicotinamide Adenine Dinucleotide Phosphate - Reduced [endoplasmic_reticulum] + Oxygen [endoplasmic_reticulum] + 0.357375 prot_Q2KHL4 [cytoplasm] → Water [endoplasmic_reticulum] + Losartan-M5 [endoplasmic_reticulum] + Nicotinamide Adenine Dinucleotide Phosphate [endoplasmic_reticulum]. Oxidation of losartan to Losartan-M5 in hepatocytes, encoded by Cyp3a16.
- Proton [endoplasmic_reticulum] + Losartan [endoplasmic_reticulum] + Nicotinamide Adenine Dinucleotide Phosphate - Reduced [endoplasmic_reticulum] + Oxygen [endoplasmic_reticulum] + 3.34191 prot_Q9EQW4 [cytoplasm] → Water [endoplasmic_reticulum] + Losartan-M5 [endoplasmic_reticulum] + Nicotinamide Adenine Dinucleotide Phosphate [endoplasmic_reticulum]. Oxidation of losartan to Losartan-M5 in hepatocytes, encoded by Cyp3a44.
- Proton [endoplasmic_reticulum] + Losartan [endoplasmic_reticulum] + Nicotinamide Adenine Dinucleotide Phosphate - Reduced [endoplasmic_reticulum] + Oxygen [endoplasmic_reticulum] + 0.304686 prot_Q3UEN8 [cytoplasm] → Water [endoplasmic_reticulum] + Losartan-M5 [endoplasmic_reticulum] + Nicotinamide Adenine Dinucleotide Phosphate [endoplasmic_reticulum]. Oxidation of losartan to Losartan-M5 in hepatocytes, encoded by Cyp3a11.
- Proton [endoplasmic_reticulum] + Losartan [endoplasmic_reticulum] + Nicotinamide Adenine Dinucleotide Phosphate - Reduced [endoplasmic_reticulum] + Oxygen [endoplasmic_reticulum] + 0.228801 prot_A0A0G2JE14 [cytoplasm] → Water [endoplasmic_reticulum] + Losartan-M5 [endoplasmic_reticulum] + Nicotinamide Adenine Dinucleotide Phosphate [endoplasmic_reticulum]. Oxidation of losartan to Losartan-M5 in hepatocytes, encoded by Cyp3a59.
- Proton [endoplasmic_reticulum] + Losartan [endoplasmic_reticulum] + Nicotinamide Adenine Dinucleotide Phosphate - Reduced [endoplasmic_reticulum] + Oxygen [endoplasmic_reticulum] + 1.23229 prot_D3YYZ0 [cytoplasm] → Water [endoplasmic_reticulum] + Losartan-M5 [endoplasmic_reticulum] + Nicotinamide Adenine Dinucleotide Phosphate [endoplasmic_reticulum]. Oxidation of losartan to Losartan-M5 in hepatocytes, encoded by Cyp3a57.
- Losartan [endoplasmic_reticulum] + 0.0116487 prot_Q63886 [cytoplasm] + Uridine-5'-Diphosphate-Glucuronate [endoplasmic_reticulum] → Losartan-N2-glucuronide / Losartan-M7 [endoplasmic_reticulum] + Uridine Diphosphate [endoplasmic_reticulum]. Glucuronidation of losartan to losartan-M7/Losartan-N2-glucuronide in hepatocytes, encoded by Ugt1a1.
- Losartan-N2-glucuronide / Losartan-M7 [endoplasmic_reticulum] → Losartan-N2-glucuronide / Losartan-M7 [cytoplasm]. LSTNM7itr, no gene assigned.
- Losartan-N2-glucuronide / Losartan-M7 [cytoplasm] → Losartan-N2-glucuronide / Losartan-M7 [extracellular]. Uptake of Losartan-N2-glucuronide / Losartan-M7 into hepatocytes via diffusion (reversible), no gene assigned.
- Losartan-N2-glucuronide / Losartan-M7 [extracellular] → Losartan-N2-glucuronide / Losartan-M7 [cytoplasm]. Uptake of Losartan-N2-glucuronide / Losartan-M7 into hepatocytes via diffusion, no gene assigned.
- Losartan-N2-glucuronide / Losartan-M7 [cytoplasm] → Losartan-N2-glucuronide / Losartan-M7 [endoplasmic_reticulum]. LSTNM7itr (reversible), no gene assigned.
- Losartan [endoplasmic_reticulum] + 0.0116948 prot_P70691 [cytoplasm] + Uridine-5'-Diphosphate-Glucuronate [endoplasmic_reticulum] → Losartan-N2-glucuronide / Losartan-M7 [endoplasmic_reticulum] + Uridine Diphosphate [endoplasmic_reticulum]. Glucuronidation of losartan to losartan-M7/Losartan-N2-glucuronide in hepatocytes, encoded by Ugt1a2.
- Losartan [endoplasmic_reticulum] + 0.0116537 prot_B2RT14 [cytoplasm] + Uridine-5'-Diphosphate-Glucuronate [endoplasmic_reticulum] → Losartan-N2-glucuronide / Losartan-M7 [endoplasmic_reticulum] + Uridine Diphosphate [endoplasmic_reticulum]. Glucuronidation of losartan to losartan-M7/Losartan-N2-glucuronide in hepatocytes, encoded by Ugt1a5.
- Losartan [endoplasmic_reticulum] + 0.0117232 prot_Q6XL46 [cytoplasm] + Uridine-5'-Diphosphate-Glucuronate [endoplasmic_reticulum] → Losartan-N2-glucuronide / Losartan-M7 [endoplasmic_reticulum] + Uridine Diphosphate [endoplasmic_reticulum]. Glucuronidation of losartan to losartan-M7/Losartan-N2-glucuronide in hepatocytes, encoded by Ugt1a9.
- Losartan [endoplasmic_reticulum] + 0.00440014 prot_D3Z7G0 [cytoplasm] + Uridine-5'-Diphosphate-Glucuronate [endoplasmic_reticulum] → Losartan-N2-glucuronide / Losartan-M7 [endoplasmic_reticulum] + Uridine Diphosphate [endoplasmic_reticulum]. Glucuronidation of losartan to losartan-M7/Losartan-N2-glucuronide in hepatocytes, encoded by Ugt1a10.
- Losartan [endoplasmic_reticulum] + 0.0117464 prot_Q3UEI8 [cytoplasm] + Uridine-5'-Diphosphate-Glucuronate [endoplasmic_reticulum] → Losartan-N2-glucuronide / Losartan-M7 [endoplasmic_reticulum] + Uridine Diphosphate [endoplasmic_reticulum]. Glucuronidation of losartan to losartan-M7/Losartan-N2-glucuronide in hepatocytes, encoded by Ugt2b35.
- Losartan [endoplasmic_reticulum] + 0.0113713 prot_B7ZP03 [cytoplasm] + Uridine-5'-Diphosphate-Glucuronate [endoplasmic_reticulum] → Losartan-N2-glucuronide / Losartan-M7 [endoplasmic_reticulum] + Uridine Diphosphate [endoplasmic_reticulum]. Glucuronidation of losartan to losartan-M7/Losartan-N2-glucuronide in hepatocytes, encoded by Ugt2b36.
- Losartan [endoplasmic_reticulum] + 0.01167 prot_Q8R084 [cytoplasm] + Uridine-5'-Diphosphate-Glucuronate [endoplasmic_reticulum] → Losartan-N2-glucuronide / Losartan-M7 [endoplasmic_reticulum] + Uridine Diphosphate [endoplasmic_reticulum]. Glucuronidation of losartan to losartan-M7/Losartan-N2-glucuronide in hepatocytes, encoded by Ugt2b1.
- Losartan [cytoplasm] → Losartan [extracellular]. Uptake of losartan via diffusion into enterocytes (reversible), no gene assigned.
- Adenosine Triphosphate [cytoplasm] + Water [cytoplasm] + Losartan [cytoplasm] + 385.082 prot_A0A0G2JF49 [cytoplasm] → Adenosine Diphosphate [cytoplasm] + Proton [cytoplasm] + Losartan [extracellular] + Orthophosphate [cytoplasm]. Efflux of losartan by P-gp from the enterocytes into lumen, encoded by Abcb1b.
- Water + 1.55739 prot_Q99JS7 + simvastatin lactone form → Proton + simvastatin dihydroxy acid form in the cytoplasm. Conversion of simvastatin pro-drug to active form, encoded by Pon3.
- Adenosine Triphosphate [cytoplasm] + Water [cytoplasm] + 0.672299 prot_A0A0G2JF49 [cytoplasm] + simvastatin dihydroxy acid form [cytoplasm] → Adenosine Diphosphate [cytoplasm] + Proton [cytoplasm] + Orthophosphate [cytoplasm] + simvastatin dihydroxy acid form [extracellular]. Efflux of simvastatin dihydroxy acid form into bile, encoded by Abcb1b.
- simvastatin dihydroxy acid form [extracellular] → simvastatin dihydroxy acid form [cytoplasm]. Efflux of simvastatin dihydroxy acid form into hepatic vein (reversible), no gene assigned.
- simvastatin dihydroxy acid form [cytoplasm] → simvastatin dihydroxy acid form [endoplasmic_reticulum]. SMVACIDitr, no gene assigned.
- simvastatin dihydroxy acid form [endoplasmic_reticulum] → simvastatin dihydroxy acid form [cytoplasm]. SMVACIDitr (reversible), no gene assigned.
- simvastatin dihydroxy acid form [cytoplasm] → simvastatin dihydroxy acid form [extracellular]. Efflux of simvastatin dihydroxy acid form into hepatic vein, no gene assigned.
- Adenosine Triphosphate + 0.912804 prot_standard + simvastatin dihydroxy acid form → Adenosine Monophosphate + Diphosphate + simvastatin lactone form in the cytoplasm. Conversion of open acid form to lactone form of simvastatin, no gene assigned.
- simvastatin lactone form [cytoplasm] → simvastatin lactone form [endoplasmic_reticulum]. SMVitr, no gene assigned.
- Proton [endoplasmic_reticulum] + Nicotinamide Adenine Dinucleotide Phosphate - Reduced [endoplasmic_reticulum] + Oxygen [endoplasmic_reticulum] + 0.13059 prot_D3Z707 [cytoplasm] + simvastatin lactone form [endoplasmic_reticulum] → 3',5'-dihydrodiol-simvastatin-lactone form [endoplasmic_reticulum] + Nicotinamide Adenine Dinucleotide Phosphate [endoplasmic_reticulum]. Formation of 3,5-dihydrodoil simvastatin, encoded by Cyp3a25.
- 3',5'-dihydrodiol-simvastatin-lactone form [endoplasmic_reticulum] → 3',5'-dihydrodiol-simvastatin-lactone form [cytoplasm]. 35DSMVitr, no gene assigned.
- 3',5'-dihydrodiol-simvastatin-lactone form [cytoplasm] → 3',5'-dihydrodiol-simvastatin-lactone form [endoplasmic_reticulum]. 35DSMVitr (reversible), no gene assigned.
- 3',5'-dihydrodiol-simvastatin-lactone form [cytoplasm] + Adenosine Triphosphate [cytoplasm] + Water [cytoplasm] → 3',5'-dihydrodiol-simvastatin-lactone form [extracellular] + Adenosine Diphosphate [cytoplasm] + Proton [cytoplasm] + Orthophosphate [cytoplasm]. Efflux of 3,5-dihydrodiol-simvastatin-lactone form into bile, no gene assigned.

Subsystem: Drug metabolism